A KEGG organism pathway
Organism: Sporosarcina jeotgali (Prokaryotes > Bacteria > Bacilli > Sporosarcina)
Projected from a reference pathway through KEGG orthologs, so not all of it need apply to this organism.
Only part of this genome's gene assignments is listed here.

## Reactions
* 4-Hydroxyphenylacetate => 3,4-Dihydroxyphenylacetate. 4-Hydroxyphenylacetate + Oxygen + NADH + H+ <=> 3,4-Dihydroxyphenylacetate + NAD+ + H2O (R02698, EC 1.14.14.9). Catalysed by 4-hydroxyphenylacetate 3-monooxygenase: hpaB (PGH26_14610).

This pathway is Degradation of aromatic compounds - Sporosarcina jeotgali.
KEGG pathway sjt01220
Class: Pathway map
